Pyrimidine catabolism in Enterococcus faecalis T19
Subsystem of AGORA2 Enterococcus faecalis T19, a genome-scale metabolic model of Enterococcus faecalis T19, version 2.01. It holds 16 reactions and 12 genes.

reaction | equation | compartment | EC | gene rule | PMID
Cytosine Deaminase | cytosine + H2O + H+ -> Ammonium + uracil | cytosol | 3.5.4.1 | WO7_RS08835 or WO7_RS05280 or WO7_RS05325 or WO7_RS08840 | -
Pyrimidine-Nucleoside Phosphorylase (Uracil) | phosphate + Uridine <-> alpha-D-Ribose 1-phosphate + uracil | cytosol | 2.4.2.2, 2.4.2.3 | WO7_RS04495 | -
pyrimidine nucleoside phosphorylase cytosine | cytosine + alpha-D-Ribose 1-phosphate <-> Cytidine + phosphate | cytosol | 2.4.2.2 | WO7_RS04495 | -
Cytidine Deaminase | Cytidine + H2O + H+ -> Ammonium + Uridine | cytosol | 3.5.4.5 | WO7_RS04505 | -
DCMP Deaminase | dCMP + H2O + H+ <-> dUMP + Ammonium | cytosol | 3.5.4.12 | WO7_RS14680 | -
5-Nucleotidase (dUMP) | dUMP + H2O -> Deoxyuridine + phosphate | cytosol | 3.1.3.5, 3.1.3.89 | WO7_RS04180 | -
NAD dependent dihydoorotic acid dehydrogenase | (S)-dihydroorotate + NAD+ -> H+ + NADH + Orotate | cytosol | - | 1169300.3.1577_11.peg or 1169300.3.1578_10.peg | -
Dihydropyrimidinase (5, 6-Dihydrouracil) | 5,6-dihydrouracil + H2O -> N-carbamoyl-beta-alaninate + H+ | cytosol | 3.5.2.2 | WO7_RS15075 | -
Dihydropyrimidinase (Dihydrothymine) | 5,6-dihydrothymine + H2O -> 3-Ureidoisobutyrate + H+ | cytosol | 3.5.2.2 | WO7_RS15075 | -
DUTP Diphosphatase | dUTP + H2O -> dUMP + H+ + Diphosphate | cytosol | 3.6.1.-, 3.6.1.23, 3.6.1.9 | WO7_RS04090 | -
5-Methylcytosine aminohydrolase | 5-Methylcytosine + H2O + H+ -> Ammonium + Thymine | cytosol | 3.5.4.1 | WO7_RS08840 or WO7_RS08835 or WO7_RS05280 or WO7_RS05325 | -
5-Nucleotidase (UMP) | H2O + UMP -> phosphate + Uridine | cytosol | 3.1.3.5 | WO7_RS04180 | -
5-Nucleotidase (dCMP) | dCMP + H2O -> Deoxycytidine + phosphate | cytosol | 3.1.3.5, 3.1.3.89 | WO7_RS04180 | -
Deoxycytidine Deaminase | Deoxycytidine + H2O + H+ -> Deoxyuridine + Ammonium | cytosol | 3.5.4.5 | WO7_RS04505 | -
5-Nucleotidase (CMP) | CMP + H2O -> Cytidine + phosphate | cytosol | 3.1.3.5, 3.1.3.91 | WO7_RS04180 | -
5-Nucleotidase (dTMP) | dTMP + H2O -> phosphate + Thymidine | cytosol | 3.1.3.35, 3.1.3.5, 3.1.3.89 | WO7_RS04180 | -